Selenoamino acid metabolism in Salmonella enterica subsp enterica serovar Newport str CVM 35202
Subsystem of AGORA2 Salmonella enterica subsp enterica serovar Newport str CVM 35202, a genome-scale metabolic model of Salmonella enterica subsp enterica serovar Newport str CVM 35202, version 2.01. It holds 3 reactions and 5 genes.

reaction | equation | compartment | EC | gene rule | PMID
Se-Adenosylselenohomocysteine Hydrolase | H2O + Se-Adenosylselenohomocysteine => Adenosine + Selenohomocysteine | cytosol | 3.3.1.1 | WP_001007166.1 | -
Selenophosphate Synthase | ATP + H2O + Selenide => AMP + phosphate + Selenophosphate | cytosol | 2.7.9.3 | SEEN202_RS35205 or (WP_000205251.1 or WP_000434523.1) | -
selenocysteine synthase | Selenophosphate + L-Seryl-tRNA(Sec) => H+ + phosphate + L-Selenocysteinyl-tRNA(Sec) | cytosol | 2.9.1.1 | WP_000933984.1 | -

Genes: WP_001007166.1, WP_000933984.1, SEEN202_RS35205, WP_000205251.1, WP_000434523.1